Pathway: Glyoxylate and dicarboxylate metabolism - Chlamydia trachomatis B/TZ1A828/OT
KEGG pathway ctz00630
Organism: Chlamydia trachomatis B/TZ1A828/OT (Prokaryotes > Bacteria > Chlamydiota > Chlamydia)
Projected from a reference pathway through KEGG orthologs, so not all of it need apply to this organism.
Class: Metabolism > Carbohydrate metabolism

## Reactions
  Glycine => L-Serine. 5,10-Methylenetetrahydrofolate + Glycine + H2O <=> Tetrahydrofolate + L-Serine (R00945, EC 2.1.2.1). Catalysed by glycine hydroxymethyltransferase: glyA (CTB_4331).
  Glycine => Ammonia. Glycine + Tetrahydrofolate + NAD+ <=> 5,10-Methylenetetrahydrofolate + Ammonia + CO2 + NADH + H+ (R01221, EC 1.4.1.27). Catalysed by dihydrolipoyl dehydrogenase: lpdA (CTB_5601); glycine cleavage system H protein: gcsH (CTB_2771).
  (S)-Malate <=> Oxaloacetate. (S)-Malate + NAD+ <=> Oxaloacetate + NADH + H+ (R00342, EC 1.1.1.37). Catalysed by malate dehydrogenase: mdhC (CTB_3741).
